Path2Models BMID000000141798: Cyanoamino acid metabolism
Organism: Colwellia psychrerythraea (strain 34H / ATCC BAA-681)
10 reactions and 30 genes.
The model assigns no subsystems; reactions are grouped by the KEGG pathway of their KEGG reaction, so a group may be only a fragment of its pathway. Arrows are two-way because the pipeline did not curate directions.

reaction | equation | compartment | EC | gene rule | PMID
MNXR2619_i: 5,10-Methylenetetrahydrofolate:glycine hydroxymethyltransferase | (6R)-5,10-methylenetetrahydrofolate + H2O + glycine ⇌ L-serine + (6S)-5,6,7,8-tetrahydrofolate | intracellular | 2.1.2.1 | CPS_0728 or CPS_2477 or CPS_3844 or CPS_4031 or CPS_1274 or CPS_3841 or MetaCyc_GI48_4888_MONOMER or MetaCyc_GI48_728_MONOMER or MetaCyc_GI48_2477_MONOMER or MetaCyc_GI48_3844_MONOMER or MetaCyc_GI48_4031_MONOMER | -
MNXR41383_i: (5-Glutamyl)-peptide:amino-acid 5-glutamyltransferase | H2O + gamma-Glutamyl-beta-cyanoalanine ⇌ H(+) + 3-cyano-L-alaninate + L-glutamate | intracellular | 2.3.2.2 | CPS_2150 or CPS_4931 | -
MNXR59575_i: gamma-Glutamyl-beta-aminopropiononitrile amidohydrolase | H2O + gamma-glutamyl-beta-aminopropiononitrile ⇌ β-aminopropionitrile + L-glutamate | intracellular | 2.3.2.2 | CPS_2150 or CPS_4931 | -
MNXR22682_i: RXN-5341.c | H2O + linamarin ⇌ beta-D-glucose + 2-hydroxy-2-methylpropanenitrile | intracellular | 3.2.1.21 | CPS_2365 or CPS_2379 or CPS_3692 or CPS_3706 or CPS_3725 or CPS_3739 or CPS_3740 or MetaCyc_GI48_3706_MONOMER or MetaCyc_GI48_3739_MONOMER | -
MNXR23958_i: RXN-9674.c | beta-D-glucose + (2R)-2-hydroxy-2-methylbutanenitrile ⇌ lotaustralin + H2O | intracellular | 3.2.1.21 | CPS_2365 or CPS_2379 or CPS_3692 or CPS_3706 or CPS_3725 or CPS_3739 or CPS_3740 or MetaCyc_GI48_3706_MONOMER or MetaCyc_GI48_3739_MONOMER | -
MNXR12066_i: RXN-9588.c | H2O + dhurrin ⇌ beta-D-glucose + (S)-4-hydroxymandelonitrile | intracellular | 3.2.1.-, 3.2.1.21 | CPS_2365 or CPS_2379 or CPS_3692 or CPS_3706 or CPS_3725 or CPS_3739 or CPS_3740 | -
MNXR8496_i: amygdalin beta-glucosidase | H2O + (R)-amygdalin ⇌ (R)-prunasin + D-glucopyranose | intracellular | 3.2.1.117, 3.2.1.21 | CPS_2365 or CPS_2379 or CPS_3692 or CPS_3706 or CPS_3725 or CPS_3739 or CPS_3740 | -
MNXR8497_i: (R)-Prunasin beta-D-glucohydrolase | H2O + (R)-prunasin ⇌ mandelonitrile + D-glucopyranose | intracellular | 3.2.1.118, 3.2.1.21 | CPS_2365 or CPS_2379 or CPS_3692 or CPS_3706 or CPS_3725 or CPS_3739 or CPS_3740 | -
MNXR842_i: L-Asparagine amidohydrolase | NH4(+) + L-aspartate(1-) ⇌ L-asparagine zwitterion + H2O | intracellular | 3.5.1.1, 3.5.1.38, 3.5.5.4 | CPS_2584 or CPS_0587 or CPS_2794 or MetaCyc_GI48_2584_MONOMER or MetaCyc_GI48_4723_MONOMER | -
MNXR844_i: L-aspartate:ammonia ligase (AMP-forming) | H(+) + diphosphate(3-) + AMP + L-asparagine zwitterion ⇌ NH4(+) + ATP + L-aspartate(1-) | intracellular | 6.3.1.1, 6.3.5.4 | CPS_0587 or CPS_2584 or CPS_2794 or MetaCyc_GI48_2921_MONOMER or MetaCyc_GI48_5001_MONOMER or MetaCyc_GI48_2794_MONOMER | -